A KEGG organism pathway
Organism: Chitinophaga sp. MD30 (Prokaryotes > Bacteria > Bacteroidota > Chitinophaga) (part 2 of 7)
Genes are placed on KEGG's reference pathway by orthology. The organism may not use every step.

[Reaction sequence 9]
(4) 4-(Cytidine 5'-diphospho)-2-C-methyl-D-erythritol <=> 2-Phospho-4-(cytidine 5'-diphospho)-2-C-methyl-D-erythritol. 4-(Cytidine 5'-diphospho)-2-C-methyl-D-erythritol + ATP <=> 2-Phospho-4-(cytidine 5'-diphospho)-2-C-methyl-D-erythritol + ADP (R05634, EC 2.7.1.148). Catalysed by 4-diphosphocytidyl-2-C-methyl-D-erythritol kinase: CK934_19855.
(5) 2-Phospho-4-(cytidine 5'-diphospho)-2-C-methyl-D-erythritol <=> 2-C-Methyl-D-erythritol 2,4-cyclodiphosphate. 2-Phospho-4-(cytidine 5'-diphospho)-2-C-methyl-D-erythritol <=> 2-C-Methyl-D-erythritol 2,4-cyclodiphosphate + CMP (R05637, EC 4.6.1.12). Catalysed by 2-C-methyl-D-erythritol 2,4-cyclodiphosphate synthase: CK934_07275.
(6) 2-C-Methyl-D-erythritol 2,4-cyclodiphosphate <=> 1-Hydroxy-2-methyl-2-butenyl 4-diphosphate. 2-C-Methyl-D-erythritol 2,4-cyclodiphosphate + 2 Reduced ferredoxin <=> 1-Hydroxy-2-methyl-2-butenyl 4-diphosphate + H2O + 2 Oxidized ferredoxin (R08689, EC 1.17.7.1). Catalysed by (E)-4-hydroxy-3-methylbut-2-enyl-diphosphate synthase: ispG (CK934_05790). Alternatively: 1-Hydroxy-2-methyl-2-butenyl 4-diphosphate + H2O + Oxidized flavodoxin <=> 2-C-Methyl-D-erythritol 2,4-cyclodiphosphate + Reduced flavodoxin (R10859, EC 1.17.7.3). Catalysed by (E)-4-hydroxy-3-methylbut-2-enyl-diphosphate synthase: ispG.
(7) 1-Hydroxy-2-methyl-2-butenyl 4-diphosphate <=> Isopentenyl diphosphate. 1-Hydroxy-2-methyl-2-butenyl 4-diphosphate + 2 Reduced ferredoxin + 2 H+ <=> Isopentenyl diphosphate + 2 Oxidized ferredoxin + H2O (R05884, EC 1.17.7.4). Catalysed by 4-hydroxy-3-methylbut-2-en-1-yl diphosphate reductase: CK934_27705.
(8) Isopentenyl diphosphate <=> Dimethylallyl diphosphate (R01123, EC 5.3.3.2). Catalysed by isopentenyl-diphosphate Delta-isomerase: CK934_16275.

[Reaction sequence 10]
(1) L-Aspartate <=> 4-Phospho-L-aspartate. ATP + L-Aspartate <=> ADP + 4-Phospho-L-aspartate (R00480, EC 2.7.2.4). Catalysed by aspartate kinase: CK934_13340, CK934_22845, CK934_28435; bifunctional aspartokinase / homoserine dehydrogenase 1: CK934_22965.
(2) 4-Phospho-L-aspartate <=> L-Aspartate 4-semialdehyde. L-Aspartate 4-semialdehyde + Orthophosphate + NADP+ <=> 4-Phospho-L-aspartate + NADPH + H+ (R02291, EC 1.2.1.11). Catalysed by aspartate-semialdehyde dehydrogenase: CK934_03710.
(3) L-Aspartate 4-semialdehyde <=> (2S,4S)-4-Hydroxy-2,3,4,5-tetrahydrodipicolinate. L-Aspartate 4-semialdehyde + Pyruvate <=> (2S,4S)-4-Hydroxy-2,3,4,5-tetrahydrodipicolinate + H2O (R10147, EC 4.3.3.7). Catalysed by 4-hydroxy-tetrahydrodipicolinate synthase: CK934_23965, CK934_27750.
(4) (2S,4S)-4-Hydroxy-2,3,4,5-tetrahydrodipicolinate <=> 2,3,4,5-Tetrahydrodipicolinate. 2,3,4,5-Tetrahydrodipicolinate + NAD+ + H2O <=> (2S,4S)-4-Hydroxy-2,3,4,5-tetrahydrodipicolinate + NADH + H+ (R04198, EC 1.17.1.8). Catalysed by 4-hydroxy-tetrahydrodipicolinate reductase: dapB (CK934_12165). Alternatively: 2,3,4,5-Tetrahydrodipicolinate + NADP+ + H2O <=> (2S,4S)-4-Hydroxy-2,3,4,5-tetrahydrodipicolinate + NADPH + H+ (R04199, EC 1.17.1.8). Catalysed by 4-hydroxy-tetrahydrodipicolinate reductase: dapB.
(5) 2,3,4,5-Tetrahydrodipicolinate <=> LL-2,6-Diaminoheptanedioate. LL-2,6-Diaminoheptanedioate + 2-Oxoglutarate <=> 2,3,4,5-Tetrahydrodipicolinate + L-Glutamate + H2O (R07613, EC 2.6.1.83). Catalysed by LL-diaminopimelate aminotransferase: CK934_11505.
(6) LL-2,6-Diaminoheptanedioate <=> meso-2,6-Diaminoheptanedioate (R02735, EC 5.1.1.7). Catalysed by diaminopimelate epimerase: CK934_16545.
(7) meso-2,6-Diaminoheptanedioate <=> L-Lysine. meso-2,6-Diaminoheptanedioate <=> L-Lysine + CO2 (R00451, EC 4.1.1.20). Catalysed by diaminopimelate decarboxylase: lysA (CK934_08210).

[Reaction sequence 11]
(1) ADP <=> dADP. dADP + Thioredoxin disulfide + H2O <=> Thioredoxin + ADP (R02017, EC 1.17.4.1). Catalysed by ribonucleoside-diphosphate reductase alpha chain: CK934_02760, CK934_11840; ribonucleoside-diphosphate reductase beta chain: CK934_11845.
(2) dADP <=> dATP. ATP + dADP <=> ADP + dATP (R01137, EC 2.7.4.6). Catalysed by nucleoside-diphosphate kinase: CK934_18610.
(3) New starting compound: GDP <=> dGDP. dGDP + Thioredoxin disulfide + H2O <=> GDP + Thioredoxin (R02019, EC 1.17.4.1). Catalysed by ribonucleoside-diphosphate reductase alpha chain: CK934_02760, CK934_11840; ribonucleoside-diphosphate reductase beta chain: CK934_11845.
(4) dGDP <=> dGTP. ATP + dGDP <=> ADP + dGTP (R01857, EC 2.7.4.6). Catalysed by nucleoside-diphosphate kinase: CK934_18610.
(5) New starting compound: CDP <=> dCDP. dCDP + Thioredoxin disulfide + H2O <=> Thioredoxin + CDP (R02024, EC 1.17.4.1). Catalysed by ribonucleoside-diphosphate reductase alpha chain: CK934_02760, CK934_11840; ribonucleoside-diphosphate reductase beta chain: CK934_11845.
(6) dCDP <=> dCTP. ATP + dCDP <=> ADP + dCTP (R02326, EC 2.7.4.6). Catalysed by nucleoside-diphosphate kinase: CK934_18610.
(7) New starting compound: UDP <=> dUDP. dUDP + Thioredoxin disulfide + H2O <=> Thioredoxin + UDP (R02018, EC 1.17.4.1). Catalysed by ribonucleoside-diphosphate reductase alpha chain: CK934_02760, CK934_11840; ribonucleoside-diphosphate reductase beta chain: CK934_11845.
(8) dUDP <=> dUTP. ATP + dUDP <=> ADP + dUTP (R02331, EC 2.7.4.6). Catalysed by nucleoside-diphosphate kinase: CK934_18610.

[Reaction sequence 12]
(1) Oxaloacetate <=> Phosphoenolpyruvate. ATP + Oxaloacetate <=> ADP + Phosphoenolpyruvate + CO2 (R00341, EC 4.1.1.49). Catalysed by phosphoenolpyruvate carboxykinase (ATP): pckA (CK934_28880).
(2) Phosphoenolpyruvate <=> 2-Phospho-D-glycerate. Reaction R00658 (CK934_07235), as in step 9 of reaction sequence 7.
(3) 2-Phospho-D-glycerate <=> 3-Phospho-D-glycerate. Reaction R01518 (CK934_03300), as in step 8 of reaction sequence 7.
(4) 3-Phospho-D-glycerate <=> 3-Phospho-D-glyceroyl phosphate. Reaction R01512 (pgk), as in step 7 of reaction sequence 7.
(5) 3-Phospho-D-glyceroyl phosphate <=> D-Glyceraldehyde 3-phosphate. Reaction R01061 (gap), as in step 6 of reaction sequence 7.
(6) D-Glyceraldehyde 3-phosphate <=> Glycerone phosphate. Reaction R01015 (CK934_24905), as in step 5 of reaction sequence 7.
(7) Glycerone phosphate + D-Glyceraldehyde 3-phosphate <=> D-Fructose 1,6-bisphosphate. Reaction R01068 (CK934_20690, CK934_13185), as in step 4 of reaction sequence 7.
(8) D-Fructose 1,6-bisphosphate <=> D-Fructose 6-phosphate. D-Fructose 1,6-bisphosphate + H2O <=> D-Fructose 6-phosphate + Orthophosphate (R00762, EC 3.1.3.11). Catalysed by fructose-1,6-bisphosphatase I: CK934_22840.

[Reaction sequence 13]
(1) Chorismate <=> Anthranilate. Chorismate + Ammonia <=> Anthranilate + Pyruvate + H2O (R00985, EC 4.1.3.27). Catalysed by anthranilate synthase component I: CK934_10870; anthranilate synthase component II: CK934_10875. Alternatively: Chorismate + L-Glutamine <=> Anthranilate + Pyruvate + L-Glutamate (R00986, EC 4.1.3.27). Catalysed by anthranilate synthase component I: CK934_10870; anthranilate synthase component II: CK934_10875.
(2) Anthranilate <=> N-(5-Phospho-D-ribosyl)anthranilate. N-(5-Phospho-D-ribosyl)anthranilate + Diphosphate <=> Anthranilate + 5-Phospho-alpha-D-ribose 1-diphosphate (R01073, EC 2.4.2.18). Catalysed by anthranilate phosphoribosyltransferase: trpD (CK934_10880).
(3) N-(5-Phospho-D-ribosyl)anthranilate <=> 1-(2-Carboxyphenylamino)-1-deoxy-D-ribulose 5-phosphate (R03509, EC 5.3.1.24). Catalysed by phosphoribosylanthranilate isomerase: CK934_10890.
(4) 1-(2-Carboxyphenylamino)-1-deoxy-D-ribulose 5-phosphate <=> Indoleglycerol phosphate. 1-(2-Carboxyphenylamino)-1-deoxy-D-ribulose 5-phosphate <=> Indoleglycerol phosphate + CO2 + H2O (R03508, EC 4.1.1.48). Catalysed by indole-3-glycerol phosphate synthase: CK934_10885.
(5) Indoleglycerol phosphate <=> L-Tryptophan. L-Serine + Indoleglycerol phosphate <=> L-Tryptophan + D-Glyceraldehyde 3-phosphate + H2O (R02722, EC 4.2.1.20). Catalysed by tryptophan synthase alpha chain: CK934_10900; tryptophan synthase beta chain: trpB (CK934_10895).

[Reaction sequence 14]
(1) Acetyl-CoA + Oxaloacetate <=> Citrate. Reaction R00351 (CK934_28790), as in step 1 of reaction sequence 2.
(2) Citrate <=> cis-Aconitate. Reaction R01325 (CK934_12090), as in step 2 of reaction sequence 2.
(3) cis-Aconitate <=> Isocitrate. Reaction R01900 (CK934_12090), as in step 2 of reaction sequence 2.
(4) Isocitrate <=> Glyoxylate. Isocitrate <=> Succinate + Glyoxylate (R00479, EC 4.1.3.1). Catalysed by isocitrate/methylisocitrate lyase: CK934_15485.
(5) Acetyl-CoA + Glyoxylate <=> (S)-Malate. (S)-Malate + CoA <=> Acetyl-CoA + H2O + Glyoxylate (R00472, EC 2.3.3.9). Catalysed by malate synthase: CK934_15490.
(6) (S)-Malate <=> Oxaloacetate. Reaction R00342 (mdh), as in step 10 of reaction sequence 2.

[Reaction sequence 15]
(1) L-Aspartate <=> 4-Phospho-L-aspartate. Reaction R00480 (CK934_13340, CK934_22845, CK934_28435, CK934_22965), as in step 1 of reaction sequence 10.
(2) 4-Phospho-L-aspartate <=> L-Aspartate 4-semialdehyde. Reaction R02291 (CK934_03710), as in step 2 of reaction sequence 10.
(3) L-Aspartate 4-semialdehyde <=> L-Homoserine. L-Homoserine + NAD+ <=> L-Aspartate 4-semialdehyde + NADH + H+ (R01773, EC 1.1.1.3). Catalysed by homoserine dehydrogenase: CK934_11710; bifunctional aspartokinase / homoserine dehydrogenase 1: CK934_22965. Alternatively: L-Homoserine + NADP+ <=> L-Aspartate 4-semialdehyde + NADPH + H+ (R01775, EC 1.1.1.3). Catalysed by homoserine dehydrogenase: CK934_11710; bifunctional aspartokinase / homoserine dehydrogenase 1: CK934_22965.
(4) L-Homoserine <=> O-Phospho-L-homoserine. ATP + L-Homoserine <=> ADP + O-Phospho-L-homoserine (R01771, EC 2.7.1.39). Catalysed by homoserine kinase: CK934_22970.
(5) O-Phospho-L-homoserine <=> L-Threonine. O-Phospho-L-homoserine + H2O <=> L-Threonine + Orthophosphate (R01466, EC 4.2.3.1). Catalysed by threonine synthase: CK934_22975.

[Reaction sequence 16]
(1) Chorismate <=> 3-[(1-Carboxyvinyl)oxy]benzoate. Chorismate <=> 3-[(1-Carboxyvinyl)oxy]benzoate + H2O (R10666, EC 4.2.1.151). Catalysed by chorismate dehydratase: CK934_19100.
(2) 3-[(1-Carboxyvinyl)oxy]benzoate <=> 6-Amino-6-deoxyfutalosine. S-Adenosyl-L-methionine + 3-[(1-Carboxyvinyl)oxy]benzoate + H2O <=> 6-Amino-6-deoxyfutalosine + L-Methionine + HCO3- (R10667, EC 2.5.1.120). Catalysed by aminodeoxyfutalosine synthase: CK934_16475.
(3) 6-Amino-6-deoxyfutalosine <=> Futalosine. 6-Amino-6-deoxyfutalosine + H2O <=> Futalosine + Ammonia (R10695, EC 3.5.4.40). Catalysed by aminodeoxyfutalosine deaminase: CK934_03150.
(4) Futalosine <=> Dehypoxanthine futalosine. Futalosine + H2O <=> Dehypoxanthine futalosine + Hypoxanthine (R08587, EC 3.2.2.26). Catalysed by futalosine hydrolase: mqnB (CK934_28985).
(5) Dehypoxanthine futalosine <=> Cyclic dehypoxanthine futalosine. Dehypoxanthine futalosine + S-Adenosyl-L-methionine <=> Cyclic dehypoxanthine futalosine + 5'-Deoxyadenosine + L-Methionine (R08588, EC 1.21.98.1). Catalysed by cyclic dehypoxanthinyl futalosine synthase: mqnC (CK934_04605).
(6) Cyclic dehypoxanthine futalosine <=> 1,4-Dihydroxy-6-naphthoate. Cyclic dehypoxanthine futalosine <=> 1,4-Dihydroxy-6-naphthoate + Glycerone (R08589, EC 4.1.99.29). Catalysed by 5,8-dihydroxy-2-naphthoate synthase: CK934_28990.

[Reaction sequence 17]
(1) IMP <=> Xanthosine 5'-phosphate. IMP + NAD+ + H2O <=> Xanthosine 5'-phosphate + NADH + H+ (R01130, EC 1.1.1.205). Catalysed by IMP dehydrogenase: CK934_28910.
(2) Xanthosine 5'-phosphate <=> GMP. ATP + Xanthosine 5'-phosphate + Ammonia <=> AMP + Diphosphate + GMP (R01230, EC 6.3.5.2). Catalysed by GMP synthase (glutamine-hydrolysing): CK934_28325. Alternatively: ATP + Xanthosine 5'-phosphate + L-Glutamine + H2O <=> AMP + Diphosphate + GMP + L-Glutamate (R01231, EC 6.3.5.2). Catalysed by GMP synthase (glutamine-hydrolysing): CK934_28325.
(3) GMP <=> GDP. ATP + GMP <=> ADP + GDP (R00332, EC 2.7.4.8). Catalysed by guanylate kinase: CK934_06315.
(4) GDP <=> GTP. ATP + GDP <=> ADP + GTP (R00330, EC 2.7.4.6). Catalysed by nucleoside-diphosphate kinase: CK934_18610.

[Reaction sequence 18]
(1) UMP <=> UDP. ATP + UMP <=> ADP + UDP (R00158, EC 2.7.4.22). Catalysed by uridylate kinase: CK934_05665.
(2) UDP <=> UTP. ATP + UDP <=> ADP + UTP (R00156, EC 2.7.4.6). Catalysed by nucleoside-diphosphate kinase: CK934_18610.
(3) UTP <=> CTP. ATP + UTP + Ammonia <=> ADP + Orthophosphate + CTP (R00571, EC 6.3.4.2). Catalysed by CTP synthase: CK934_27630. Alternatively: ATP + UTP + L-Glutamine + H2O <=> ADP + Orthophosphate + CTP + L-Glutamate (R00573, EC 6.3.4.2). Catalysed by CTP synthase: CK934_27630.
(4) CTP <=> CDP. ATP + CDP <=> ADP + CTP (R00570, EC 2.7.4.6). Catalysed by nucleoside-diphosphate kinase: CK934_18610.

[Reaction sequence 19]
(1) L-Aspartate <=> Iminoaspartate. L-Aspartate + Oxygen <=> Iminoaspartate + Hydrogen peroxide (R00481, EC 1.4.3.16). Catalysed by L-aspartate oxidase: CK934_06060.
(2) Iminoaspartate <=> Quinolinate. Quinolinate + 2 H2O + Orthophosphate <=> Iminoaspartate + Glycerone phosphate (R04292, EC 2.5.1.72). Catalysed by quinolinate synthase: CK934_04810.
(3) Quinolinate <=> Nicotinate D-ribonucleotide. Nicotinate D-ribonucleotide + Diphosphate + CO2 <=> Quinolinate + 5-Phospho-alpha-D-ribose 1-diphosphate (R03348, EC 2.4.2.19). Catalysed by nicotinate-nucleotide pyrophosphorylase (carboxylating): nadC (CK934_03290).
(4) Nicotinate D-ribonucleotide <=> Deamino-NAD+. ATP + Nicotinate D-ribonucleotide <=> Diphosphate + Deamino-NAD+ (R03005, EC 2.7.7.1, 2.7.7.18). Catalysed by nicotinate-nucleotide adenylyltransferase: CK934_05060; bifunctional NMN adenylyltransferase/nudix hydrolase: CK934_04195.
(5) Deamino-NAD+ <=> NAD+. ATP + Deamino-NAD+ + L-Glutamine + H2O <=> AMP + Diphosphate + NAD+ + L-Glutamate (R00257, EC 6.3.5.1). Catalysed by NAD+ synthase (glutamine-hydrolysing): CK934_00670, CK934_02540.

[Reaction sequence 20]
(1) L-Valine <=> 3-Methyl-2-oxobutanoic acid. Reaction R01214 (CK934_03950, CK934_10080, CK934_11390, CK934_29000), as in step 5 of reaction sequence 5.
(2) 3-Methyl-2-oxobutanoic acid <=> 2-Dehydropantoate. 5,10-Methylenetetrahydrofolate + 3-Methyl-2-oxobutanoic acid + H2O <=> Tetrahydrofolate + 2-Dehydropantoate (R01226, EC 2.1.2.11). Catalysed by 3-methyl-2-oxobutanoate hydroxymethyltransferase: panB (CK934_20555).
(3) 2-Dehydropantoate <=> (R)-Pantoate. (R)-Pantoate + NADP+ <=> 2-Dehydropantoate + NADPH + H+ (R02472, EC 1.1.1.169). Catalysed by 2-dehydropantoate 2-reductase: CK934_22315.
(4) New starting compound: L-Aspartate <=> beta-Alanine. L-Aspartate <=> beta-Alanine + CO2 (R00489, EC 4.1.1.11). Catalysed by aspartate 1-decarboxylase: CK934_20535.
(5) (R)-Pantoate + beta-Alanine <=> Pantothenate. ATP + (R)-Pantoate + beta-Alanine <=> AMP + Diphosphate + Pantothenate (R02473, EC 6.3.2.1). Catalysed by pantoate--beta-alanine ligase: CK934_20530.

[Reaction sequence 21]
(1) Pantothenate <=> D-4'-Phosphopantothenate. ATP + Pantothenate <=> ADP + D-4'-Phosphopantothenate (R03018, EC 2.7.1.33). Catalysed by type I pantothenate kinase: CK934_12800.
(2) D-4'-Phosphopantothenate <=> (R)-4'-Phosphopantothenoyl-L-cysteine. CTP + D-4'-Phosphopantothenate + L-Cysteine <=> CMP + Diphosphate + (R)-4'-Phosphopantothenoyl-L-cysteine (R04231, EC 6.3.2.5). Catalysed by phosphopantothenoylcysteine decarboxylase / phosphopantothenate---cysteine ligase: coaBC (CK934_29025).
(3) (R)-4'-Phosphopantothenoyl-L-cysteine <=> Pantetheine 4'-phosphate. (R)-4'-Phosphopantothenoyl-L-cysteine <=> Pantetheine 4'-phosphate + CO2 (R03269, EC 4.1.1.36). Catalysed by phosphopantothenoylcysteine decarboxylase / phosphopantothenate---cysteine ligase: coaBC.
(4) Pantetheine 4'-phosphate <=> Dephospho-CoA. ATP + Pantetheine 4'-phosphate <=> Diphosphate + Dephospho-CoA (R03035, EC 2.7.7.3). Catalysed by pantetheine-phosphate adenylyltransferase: CK934_25030.
(5) Dephospho-CoA <=> CoA. ATP + Dephospho-CoA <=> ADP + CoA (R00130, EC 2.7.1.24). Catalysed by dephospho-CoA kinase: CK934_25175.

[Reaction sequence 22]
(1) Pimeloyl-[acyl-carrier protein] <=> 8-Amino-7-oxononanoate. Pimeloyl-[acyl-carrier protein] + L-Alanine <=> 8-Amino-7-oxononanoate + Acyl-carrier protein + CO2 (R10124, EC 2.3.1.47). Catalysed by 8-amino-7-oxononanoate synthase: CK934_14220, CK934_23745.
(2) New starting compound: Pimeloyl-CoA <=> 8-Amino-7-oxononanoate. Pimeloyl-CoA + L-Alanine <=> 8-Amino-7-oxononanoate + CoA + CO2 (R03210, EC 2.3.1.47). Catalysed by 8-amino-7-oxononanoate synthase: CK934_14220, CK934_23745.
(3) 8-Amino-7-oxononanoate <=> 7,8-Diaminononanoate. S-Adenosyl-L-methionine + 8-Amino-7-oxononanoate <=> S-Adenosyl-4-methylthio-2-oxobutanoate + 7,8-Diaminononanoate (R03231, EC 2.6.1.62). Catalysed by adenosylmethionine---8-amino-7-oxononanoate aminotransferase: bioA (CK934_20970).
(4) 7,8-Diaminononanoate <=> Dethiobiotin. ATP + 7,8-Diaminononanoate + CO2 <=> ADP + Orthophosphate + Dethiobiotin (R03182, EC 6.3.3.3). Catalysed by dethiobiotin synthetase: bioD (CK934_20655).
(5) Dethiobiotin <=> Biotin. Dethiobiotin + Sulfur donor + 2 S-Adenosyl-L-methionine + 2 e- + 2 H+ <=> Biotin + 2 L-Methionine + 2 5'-Deoxyadenosine (R01078, EC 2.8.1.6). Catalysed by biotin synthase: bioB (CK934_12985).

[Reaction sequence 23]
(1) D-Galacturonate <=> D-Tagaturonate (R01983, EC 5.3.1.12). Catalysed by glucuronate isomerase: CK934_28225.
(2) D-Tagaturonate <=> D-Altronate. D-Altronate + NAD+ <=> D-Tagaturonate + NADH + H+ (R02555, EC 1.1.1.58). Catalysed by tagaturonate reductase: CK934_25550, CK934_28230.
(3) D-Altronate <=> 2-Dehydro-3-deoxy-D-gluconate. D-Altronate <=> 2-Dehydro-3-deoxy-D-gluconate + H2O (R01540, EC 4.2.1.7). Catalysed by altronate hydrolase: CK934_28205.
(4) 2-Dehydro-3-deoxy-D-gluconate <=> 2-Dehydro-3-deoxy-6-phospho-D-gluconate. ATP + 2-Dehydro-3-deoxy-D-gluconate <=> ADP + 2-Dehydro-3-deoxy-6-phospho-D-gluconate (R01541, EC 2.7.1.45). Catalysed by 2-dehydro-3-deoxygluconokinase: CK934_28220.
(5) 2-Dehydro-3-deoxy-6-phospho-D-gluconate <=> Pyruvate + D-Glyceraldehyde 3-phosphate. 2-Dehydro-3-deoxy-6-phospho-D-gluconate <=> D-Glyceraldehyde 3-phosphate + Pyruvate (R05605, EC 4.1.2.14). Catalysed by 2-dehydro-3-deoxyphosphogluconate aldolase / (4S)-4-hydroxy-2-oxoglutarate aldolase: CK934_28215.

[Reaction sequence 24]
(1) D-Ribulose 5-phosphate <=> D-Arabinose 5-phosphate. D-Arabinose 5-phosphate <=> D-Ribulose 5-phosphate (R01530, EC 5.3.1.13). Catalysed by arabinose-5-phosphate isomerase: CK934_04980.
(2) D-Arabinose 5-phosphate <=> 3-Deoxy-D-manno-octulosonate 8-phosphate. 3-Deoxy-D-manno-octulosonate 8-phosphate + Orthophosphate <=> Phosphoenolpyruvate + D-Arabinose 5-phosphate + H2O (R03254, EC 2.5.1.55). Catalysed by 2-dehydro-3-deoxyphosphooctonate aldolase (KDO 8-P synthase): CK934_12110.
(3) 3-Deoxy-D-manno-octulosonate 8-phosphate <=> 3-Deoxy-D-manno-octulosonate. 3-Deoxy-D-manno-octulosonate 8-phosphate + H2O <=> 3-Deoxy-D-manno-octulosonate + Orthophosphate (R03350, EC 3.1.3.45). Catalysed by 3-deoxy-D-manno-octulosonate 8-phosphate phosphatase (KDO 8-P phosphatase): CK934_11690.
(4) 3-Deoxy-D-manno-octulosonate <=> CMP-3-deoxy-D-manno-octulosonate. CTP + 3-Deoxy-D-manno-octulosonate <=> Diphosphate + CMP-3-deoxy-D-manno-octulosonate (R03351, EC 2.7.7.38). Catalysed by 3-deoxy-manno-octulosonate cytidylyltransferase (CMP-KDO synthetase): kdsB (CK934_05130).

[Reaction sequence 25 (genes listed for only part of it)]
(1) L-Histidine <=> Urocanate. L-Histidine <=> Urocanate + Ammonia (R01168, EC 4.3.1.3). Catalysed by histidine ammonia-lyase: hutH (CK934_12050).
(2) Urocanate <=> 4-Imidazolone-5-propanoate. 4-Imidazolone-5-propanoate <=> Urocanate + H2O (R02914, EC 4.2.1.49). Catalysed by urocanate hydratase: hutU (CK934_12055).
(3) 4-Imidazolone-5-propanoate <=> N-Formimino-L-glutamate. 4-Imidazolone-5-propanoate + H2O <=> N-Formimino-L-glutamate (R02288, EC 3.5.2.7). Catalysed by imidazolonepropionase: hutI (CK934_12060).
(4) N-Formimino-L-glutamate <=> N-Formyl-L-glutamate. Reaction R02286. No gene is listed for this step.
(5) N-Formyl-L-glutamate <=> L-Glutamate. Reaction R00525. No gene is listed for this step.
  Alternative to steps 4-5: N-Formimino-L-glutamate <=> L-Glutamate. N-Formimino-L-glutamate + H2O <=> L-Glutamate + Formamide (R02285, EC 3.5.3.8). Catalysed by formiminoglutamase: hutG (CK934_12065).

[Reaction sequence 26]
(1) Pyruvate <=> (R)-2-Methylmalate. Acetyl-CoA + Pyruvate + H2O <=> (R)-2-Methylmalate + CoA (R07399, EC 2.3.3.21). Catalysed by (R)-citramalate synthase: CK934_17705.
(2) (R)-2-Methylmalate <=> 2-Methylmaleate. (R)-2-Methylmalate <=> 2-Methylmaleate + H2O (R03896, EC 4.2.1.35). Catalysed by 3-isopropylmalate/(R)-2-methylmalate dehydratase large subunit: leuC (CK934_11925), leuC (CK934_17715); 3-isopropylmalate/(R)-2-methylmalate dehydratase small subunit: leuD (CK934_11935), leuD (CK934_17710).
(3) 2-Methylmaleate <=> D-erythro-3-Methylmalate. 2-Methylmaleate + H2O <=> D-erythro-3-Methylmalate (R03898, EC 4.2.1.35). Catalysed by 3-isopropylmalate/(R)-2-methylmalate dehydratase large subunit: leuC; 3-isopropylmalate/(R)-2-methylmalate dehydratase small subunit: leuD.
(4) D-erythro-3-Methylmalate <=> 2-Oxobutanoate. 2-Oxobutanoate + CO2 + NADH + H+ <=> D-erythro-3-Methylmalate + NAD+ (R00994, EC 1.1.1.85). Catalysed by 3-isopropylmalate dehydrogenase: leuB (CK934_11940), leuB (CK934_17700).

[Reaction sequence 27]
(1) Glycine + Lipoylprotein <=> [Protein]-S8-aminomethyldihydrolipoyllysine + CO2 (R03425, EC 1.4.4.2). Catalysed by glycine cleavage system P protein (glycine dehydrogenase): gcvP (CK934_11630).
(2) [Protein]-S8-aminomethyldihydrolipoyllysine + Tetrahydrofolate <=> Dihydrolipoylprotein + 5,10-Methylenetetrahydrofolate + Ammonia (R04125, EC 2.1.2.10). Catalysed by glycine cleavage system T protein (aminomethyltransferase): gcvT (CK934_04175).
(3) Dihydrolipoylprotein <=> Lipoylprotein. Dihydrolipoylprotein + NAD+ <=> Lipoylprotein + NADH + H+ (R03815, EC 1.8.1.4). Catalysed by dihydrolipoyl dehydrogenase: lpdA.
(4) From the substrate of step 2: Glycine + Tetrahydrofolate <=> Ammonia + 5,10-Methylenetetrahydrofolate. Glycine + Tetrahydrofolate + NAD+ <=> 5,10-Methylenetetrahydrofolate + Ammonia + CO2 + NADH + H+ (R01221, EC 1.4.1.27). Catalysed by glycine cleavage system P protein (glycine dehydrogenase): gcvP; dihydrolipoyl dehydrogenase: lpdA; glycine cleavage system T protein (aminomethyltransferase): gcvT; glycine cleavage system H protein: gcvH (CK934_03125).

[Reaction sequence 28]
(1) 3-Methyl-2-oxobutanoic acid + Acetyl-CoA <=> alpha-Isopropylmalate. alpha-Isopropylmalate + CoA <=> Acetyl-CoA + 3-Methyl-2-oxobutanoic acid + H2O (R01213, EC 2.3.3.13). Catalysed by 2-isopropylmalate synthase: CK934_11945.
(2) alpha-Isopropylmalate => (2R,3S)-3-Isopropylmalate. alpha-Isopropylmalate <=> 2-Isopropylmaleate + H2O (R03968, EC 4.2.1.33). Catalysed by 3-isopropylmalate/(R)-2-methylmalate dehydratase large subunit: leuC; 3-isopropylmalate/(R)-2-methylmalate dehydratase small subunit: leuD. Then: (2R,3S)-3-Isopropylmalate <=> 2-Isopropylmaleate + H2O (R04001, EC 4.2.1.33). Catalysed by 3-isopropylmalate/(R)-2-methylmalate dehydratase large subunit: leuC; 3-isopropylmalate/(R)-2-methylmalate dehydratase small subunit: leuD.
(3) (2R,3S)-3-Isopropylmalate <=> 4-Methyl-2-oxopentanoate. (2R,3S)-3-Isopropylmalate + NAD+ <=> (2S)-2-Isopropyl-3-oxosuccinate + NADH + H+ (R04426, EC 1.1.1.85). Catalysed by 3-isopropylmalate dehydrogenase: leuB. Then: 4-Methyl-2-oxopentanoate + CO2 <=> (2S)-2-Isopropyl-3-oxosuccinate (R01652). Non-enzymatic.

[Reaction sequence 29 (genes listed for only part of it)]
(1) Acetyl-CoA <=> Malonyl-CoA. ATP + Acetyl-CoA + HCO3- <=> ADP + Orthophosphate + Malonyl-CoA (R00742, EC 6.4.1.2). Catalysed by acetyl-CoA carboxylase, biotin carboxylase subunit: accC (CK934_09360), accC (CK934_10420); acetyl-CoA carboxylase carboxyl transferase subunit alpha: CK934_27755; acetyl-CoA carboxylase carboxyl transferase subunit beta: CK934_20695; acetyl-CoA carboxylase biotin carboxyl carrier protein: accB (CK934_10415).
(2) Malonyl-CoA <=> Malonyl-[acyl-carrier protein]. Malonyl-CoA + Acyl-carrier protein <=> CoA + Malonyl-[acyl-carrier protein] (R01626, EC 2.3.1.39). Catalysed by [acyl-carrier-protein] S-malonyltransferase: fabD (CK934_28970).
(3) From the substrate of step 1: Acetyl-CoA <=> Acetyl-[acyl-carrier protein]. Reaction R01624. No gene is listed for this step.
(4) Acetyl-[acyl-carrier protein] + Malonyl-[acyl-carrier protein] <=> Acetoacetyl-[acp]. Reaction R04355 (CK934_11065, CK934_11090, CK934_11115, CK934_14985, CK934_14995, CK934_28275, fabF), as in step 1 of reaction sequence 1.
  Alternative to steps 3-4: Acetyl-CoA + Malonyl-[acyl-carrier protein] <=> Acetoacetyl-[acp]. Acetyl-CoA + Malonyl-[acyl-carrier protein] <=> Acetoacetyl-[acp] + CoA + CO2 (R10707, EC 2.3.1.180). Catalysed by 3-oxoacyl-[acyl-carrier-protein] synthase III: CK934_22160, CK934_28305, CK934_28945.

[Reaction sequence 30]
(1) D-Glucose 1-phosphate <=> dTDP-glucose. dTTP + D-Glucose 1-phosphate <=> Diphosphate + dTDP-glucose (R02328, EC 2.7.7.24). Catalysed by glucose-1-phosphate thymidylyltransferase: CK934_01765, rfbA (CK934_02065).
(2) dTDP-glucose <=> dTDP-4-oxo-6-deoxy-D-glucose. dTDP-glucose <=> dTDP-4-oxo-6-deoxy-D-glucose + H2O (R06513, EC 4.2.1.46). Catalysed by dTDP-glucose 4,6-dehydratase: rfbB (CK934_09315), CK934_09325.
(3) dTDP-4-oxo-6-deoxy-D-glucose <=> dTDP-4-dehydro-beta-L-rhamnose (R06514, EC 5.1.3.13). Catalysed by dTDP-4-dehydrorhamnose 3,5-epimerase: rfbC (CK934_09310).
(4) dTDP-4-dehydro-beta-L-rhamnose <=> dTDP-L-rhamnose. dTDP-L-rhamnose + NADP+ <=> dTDP-4-dehydro-beta-L-rhamnose + NADPH + H+ (R02777, EC 1.1.1.133). Catalysed by dTDP-4-dehydrorhamnose reductase: rfbD (CK934_09300), rfbD (CK934_09305).

[Reaction sequence 31]
(1) Octanoyl-[acp] <=> [Lipoyl-carrier protein E2]-N6-octanoyl-L-lysine. Octanoyl-[acp] + Lipoyl-carrier protein E2 <=> [Lipoyl-carrier protein E2]-N6-octanoyl-L-lysine + Acyl-carrier protein (R12427, EC 2.3.1.181). Catalysed by lipoyl(octanoyl) transferase: CK934_11350.
(2) [Lipoyl-carrier protein E2]-N6-octanoyl-L-lysine <=> Enzyme N6-(dihydrolipoyl)lysine. [Lipoyl-carrier protein E2]-N6-octanoyl-L-lysine + [Fe-S] cluster scaffold protein carrying a [4Fe-4S]2+ cluster + 2 S-Adenosyl-L-methionine + 2 Reduced [2Fe-2S] ferredoxin + 8 H+ <=> Enzyme N6-(dihydrolipoyl)lysine + [Fe-S] cluster scaffold protein + 2 Hydrogen sulfide + 4 Fe2+ + 2 L-Methionine + 2 5'-Deoxyadenosine + 2 Oxidized [2Fe-2S] ferredoxin (R12423, EC 2.8.1.8). Catalysed by lipoyl synthase: lipA (CK934_11740).
(3) From the substrate of step 1: Octanoyl-[acp] <=> [Glycine cleavage system H]-N6-octanoyl-L-lysine. Octanoyl-[acp] + Glycine cleavage system H <=> [Glycine cleavage system H]-N6-octanoyl-L-lysine + Acyl-carrier protein (R12428, EC 2.3.1.181). Catalysed by lipoyl(octanoyl) transferase: CK934_11350.
(4) [Glycine cleavage system H]-N6-octanoyl-L-lysine <=> Dihydrolipoylprotein. [Glycine cleavage system H]-N6-octanoyl-L-lysine + [Fe-S] cluster scaffold protein carrying a [4Fe-4S]2+ cluster + 2 S-Adenosyl-L-methionine + 2 Reduced [2Fe-2S] ferredoxin + 8 H+ <=> Dihydrolipoylprotein + [Fe-S] cluster scaffold protein + 2 Hydrogen sulfide + 4 Fe2+ + 2 L-Methionine + 2 5'-Deoxyadenosine + 2 Oxidized [2Fe-2S] ferredoxin (R12424, EC 2.8.1.8). Catalysed by lipoyl synthase: lipA.

[Reaction sequence 32]
(1) L-Ornithine <=> L-Glutamate 5-semialdehyde. L-Ornithine + 2-Oxoglutarate <=> L-Glutamate 5-semialdehyde + L-Glutamate (R00667, EC 2.6.1.13). Catalysed by ornithine--oxo-acid transaminase: rocD (CK934_19065).
(2) L-Glutamate 5-semialdehyde <=> (S)-1-Pyrroline-5-carboxylate. L-Glutamate 5-semialdehyde <=> (S)-1-Pyrroline-5-carboxylate + H2O (R03314). Non-enzymatic.
(3) (S)-1-Pyrroline-5-carboxylate <=> L-Proline. L-Proline + NAD+ <=> (S)-1-Pyrroline-5-carboxylate + NADH + H+ (R01248, EC 1.5.1.2). Catalysed by pyrroline-5-carboxylate reductase: proC (CK934_04440). Alternatively: L-Proline + NADP+ <=> (S)-1-Pyrroline-5-carboxylate + NADPH + H+ (R01251, EC 1.5.1.2). Catalysed by pyrroline-5-carboxylate reductase: proC.
(4) L-Proline <=> (S)-1-Pyrroline-5-carboxylate. L-Proline + Quinone <=> (S)-1-Pyrroline-5-carboxylate + Hydroquinone (R01253, EC 1.5.5.2). Catalysed by proline dehydrogenase: CK934_12640.

[Reaction sequence 33]
(1) Sedoheptulose 7-phosphate <=> D-glycero-alpha-D-manno-Heptose 7-phosphate (R09769, EC 5.3.1.28). Catalysed by D-sedoheptulose 7-phosphate isomerase: CK934_22440.
(2) D-glycero-alpha-D-manno-Heptose 7-phosphate <=> D-glycero-alpha-D-manno-Heptose 1,7-bisphosphate. D-glycero-alpha-D-manno-Heptose 7-phosphate + ATP <=> D-glycero-alpha-D-manno-Heptose 1,7-bisphosphate + ADP (R09770, EC 2.7.1.168). Catalysed by D-glycero-alpha-D-manno-heptose-7-phosphate kinase: CK934_22435.
(3) D-glycero-alpha-D-manno-Heptose 1,7-bisphosphate <=> D-glycero-alpha-D-manno-Heptose 1-phosphate. D-glycero-alpha-D-manno-Heptose 1,7-bisphosphate + H2O <=> D-glycero-alpha-D-manno-Heptose 1-phosphate + Orthophosphate (R09771, EC 3.1.3.83). Catalysed by D-glycero-D-manno-heptose 1,7-bisphosphate phosphatase: CK934_22450, CK934_24155.
(4) D-glycero-alpha-D-manno-Heptose 1-phosphate <=> GDP-D-glycero-alpha-D-manno-heptose. D-glycero-alpha-D-manno-Heptose 1-phosphate + GTP <=> GDP-D-glycero-alpha-D-manno-heptose + Diphosphate (R09772, EC 2.7.7.71). Catalysed by D-glycero-alpha-D-manno-heptose 1-phosphate guanylyltransferase: CK934_22445.

[Reaction sequence 34]
(1) UDP-N-acetyl-alpha-D-glucosamine <=> UDP-N-acetyl-2-amino-2-deoxy-D-glucuronate. UDP-N-acetyl-alpha-D-glucosamine + 2 NAD+ + H2O <=> UDP-N-acetyl-2-amino-2-deoxy-D-glucuronate + 2 NADH + 2 H+ (R00421, EC 1.1.1.136). Catalysed by UDP-N-acetyl-D-glucosamine/UDP-N-acetyl-D-galactosamine dehydrogenase: CK934_16195.
(2) UDP-N-acetyl-2-amino-2-deoxy-D-glucuronate <=> UDP-N-acetyl-D-galactosaminuronic acid (R08706, EC 5.1.3.45). Catalysed by UDP-N-acetylglucosamine/UDP-N-acetyl-alpha-D-glucosaminouronate 4-epimerase: CK934_16200.
(3) From the substrate of step 1: UDP-N-acetyl-alpha-D-glucosamine <=> UDP-N-acetyl-D-galactosamine (R00418, EC 5.1.3.7). Catalysed by UDP-N-acetylglucosamine/UDP-N-acetyl-alpha-D-glucosaminouronate 4-epimerase: CK934_16200.
(4) UDP-N-acetyl-D-galactosamine <=> UDP-N-acetyl-D-galactosaminuronic acid. UDP-N-acetyl-D-galactosamine + 2 NAD+ + H2O <=> UDP-N-acetyl-D-galactosaminuronic acid + 2 NADH + 2 H+ (R06894, EC 1.1.1.-). Catalysed by UDP-N-acetyl-D-glucosamine/UDP-N-acetyl-D-galactosamine dehydrogenase: CK934_16195.

[Reaction sequence 35]
(1) Lycopene <=> gamma-Carotene (R05341, EC 5.5.1.19). Catalysed by lycopene beta-cyclase: CK934_14645.
(2) gamma-Carotene <=> beta-Carotene (R03824, EC 5.5.1.19). Catalysed by lycopene beta-cyclase: CK934_14645.
(3) beta-Carotene => beta-Cryptoxanthin. beta-Carotene + 2 Reduced ferredoxin + H+ + Oxygen <=> beta-Cryptoxanthin + 2 Oxidized ferredoxin + H2O (R07558, EC 1.14.15.24). Catalysed by beta-carotene 3-hydroxylase: CK934_14640.
(4) beta-Cryptoxanthin => Zeaxanthin. beta-Cryptoxanthin + 2 Reduced ferredoxin + H+ + Oxygen <=> Zeaxanthin + 2 Oxidized ferredoxin + H2O (R07559, EC 1.14.15.24). Catalysed by beta-carotene 3-hydroxylase: CK934_14640.

[Reaction sequence 36]
(1) Dimethylallyl diphosphate + Isopentenyl diphosphate <=> Geranyl diphosphate. Dimethylallyl diphosphate + Isopentenyl diphosphate <=> Diphosphate + Geranyl diphosphate (R01658, EC 2.5.1.1). Catalysed by geranylgeranyl diphosphate synthase, type II: CK934_09290, CK934_20635.

Name of this pathway: Metabolic pathways - Chitinophaga sp. MD30
KEGG pathway chim01100
